A KEGG organism pathway
Organism: Bacillus subtilis subsp. subtilis BSP1 (Prokaryotes > Bacteria > Bacilli > Bacillus)
Genes are placed on KEGG's reference pathway by orthology. The organism may not use every step.

[Genes]
A7A1_0404: Hypothetical protein YrvE [K07462; EC 3.1.-.-]
A7A1_1087: Hypothetical protein YwpH [K03111]
A7A1_1276: Single-stranded DNA-binding protein [K03111]
A7A1_1293: DNA replication and repair protein RecF [K03629]
A7A1_3222: DNA repair protein RecO [K03584]
A7A1_1236: Recombination protein RecR [K06187]
A7A1_3393: RecA protein [K03553]
A7A1_0772: DNA polymerase I [K02335; EC 2.7.7.7]
A7A1_0416: Holliday junction ATP-dependent DNA helicase RuvA [K03550]
A7A1_0415: Holliday junction ATP-dependent DNA helicase RuvB [K03551; EC 5.6.2.4]
A7A1_3498: ATP-dependent DNA helicase RecG [K03655; EC 5.6.2.4]
A7A1_0390: Putative exodeoxyribonuclease V alpha subunit YrrC [K03581; EC 3.1.11.5]
A7A1_0758: Hypothetical protein [K02337; EC 2.7.7.7]
A7A1_0759: Hypothetical protein [K02337; EC 2.7.7.7]
A7A1_3426: DNA polymerase III subunit alpha [K03763; EC 2.7.7.7]
A7A1_1291: DNA polymerase III subunit beta [K02338; EC 2.7.7.7]
A7A1_1234: DNA polymerase III subunit gamma/tau [K02343; EC 2.7.7.7]
A7A1_0873: Hypothetical protein YqeN [K02340; EC 2.7.7.7]
A7A1_1806: DNA polymerase III subunit delta' [K02341; EC 2.7.7.7]
A7A1_3514: Primosomal protein PriA [K04066; EC 5.6.2.4]

Name of this pathway: Homologous recombination - Bacillus subtilis subsp. subtilis BSP1
KEGG pathway bsl03440
Class: Genetic Information Processing > Replication and repair

Homologous recombination (HR) is essential for the accurate repair of DNA double-strand breaks (DSBs), potentially lethal lesions. HR takes place in the late S-G2 phase of the cell cycle and involves the generation of a single-stranded region of DNA, followed by strand invasion, formation of a Holliday junction, DNA synthesis using the intact strand as a template, branch migration and resolution. It is investigated that RecA/Rad51 family proteins play a central role. The breast cancer susceptibility protein Brca2 and the RecQ helicase BLM (Bloom syndrome mutated) are tumor suppressors that maintain genome integrity, at least in part, through HR.
